Cardiolipin Biosynthesis CL(i-14:0/15:0/15:0/17:0) (PW234692)

Organism: Homo sapiens
Category: Metabolic

Summary
Cardiolipin (CL) is an important component of the inner mitochondrial membrane where it constitutes about 20% of the total lipid composition. It is essential for the optimal function of numerous enzymes that are involved in mitochondrial energy metabolism (Wikipedia). Cardiolipin biosynthesis occurs mainly in the mitochondria, but there also exists an alternative synthesis route for CDP-diacylglycerol that takes place in the endoplasmic reticulum. This second route may supplement this pathway. All membrane-localized enzymes are coloured dark green in the image. First, dihydroxyacetone phosphate (or glycerone phosphate) from glycolysis is used by the cytosolic enzyme glycerol-3-phosphate dehydrogenase [NAD(+)] to synthesize sn-glycerol 3-phosphate. Second, the mitochondrial outer membrane enzyme glycerol-3-phosphate acyltransferase esterifies an acyl-group to the sn-1 position of sn-glycerol 3-phosphate to form 1-acyl-sn-glycerol 3-phosphate (lysophosphatidic acid or LPA). Third, the enzyme 1-acyl-sn-glycerol-3-phosphate acyltransferase converts LPA into phosphatidic acid (PA or 1,2-diacyl-sn-glycerol 3-phosphate) by esterifying an acyl-group to the sn-2 position of the glycerol backbone. PA is then transferred to the inner mitochondrial membrane to continue cardiolipin synthesis. Fourth, magnesium-dependent phosphatidate cytidylyltransferase catalyzes the conversion of PA into CDP-diacylglycerol. Fifth, CDP-diacylglycerol--glycerol-3-phosphate 3-phosphatidyltransferase synthesizes phosphatidylglycerophosphate (PGP). Sixth, phosphatidylglycerophosphatase and protein-tyrosine phosphatase dephosphorylates PGP to form phosphatidylglycerol (PG). Last, cardiolipin synthase catalyzes the synthesis of cardiolipin by transferring a phosphatidyl group from a second CDP-diacylglycerol to PG. It requires a divalent metal cation cofactor.

Reactions among these elements
1. Dihydroxyacetone phosphate + NADH => Glycerol 3-phosphate + NAD; catalyst: Glycerol-3-phosphate dehydrogenase [NAD(+)], cytoplasmic (GPD1)
2. Isotetradecanoyl-CoA + Glycerol 3-phosphate => Coenzyme A + LysoPA(i-14:0/0:0); catalyst: Glycerol-3-phosphate acyltransferase (GPAM)

Proteins
Glycerol-3-phosphate dehydrogenase [NAD(+)], cytoplasmic (GPD1, P21695); 1-Acyl-sn-glycerol-3-phosphate acyltransferase epsilon (AGPAT5, Q9NUQ2); Phosphatidate cytidylyltransferase 2 (CDS2, O95674); CDP-diacylglycerol--glycerol-3-phosphate 3-phosphatidyltransferase, mitochondrial (PGS1, Q32NB8); Phosphatidylglycerophosphatase and protein-tyrosine phosphatase 1 (PTPMT1, Q8WUK0); Cardiolipin synthase (CRLS1, Q9UJA2); Glycerol-3-phosphate acyltransferase

Genes in the diagram
GPAM

Metabolites
Coenzyme A; Cytidine monophosphate; Cytidine triphosphate; Dihydroxyacetone phosphate; Glycerol 3-phosphate; Hydrogen Ion; Isotetradecanoyl-CoA; LysoPA(i-14:0/0:0); NAD; NADH; Pentadecanoyl-CoA; PG(16:0/16:0); Phosphate; Pyrophosphate; Water

References
PMID 16678169, PMID 21173190, PMID 22409430, PMID 16460752